Cardiolipin Biosynthesis CL(10:0/i-13:0/i-13:0/a-25:0) (PW182568)

Organism: Homo sapiens
Category: Metabolic

Summary
Cardiolipin (CL) is an important component of the inner mitochondrial membrane where it constitutes about 20% of the total lipid composition. It is essential for the optimal function of numerous enzymes that are involved in mitochondrial energy metabolism (Wikipedia). Cardiolipin biosynthesis occurs mainly in the mitochondria, but there also exists an alternative synthesis route for CDP-diacylglycerol that takes place in the endoplasmic reticulum. This second route may supplement this pathway. All membrane-localized enzymes are coloured dark green in the image. First, dihydroxyacetone phosphate (or glycerone phosphate) from glycolysis is used by the cytosolic enzyme glycerol-3-phosphate dehydrogenase [NAD(+)] to synthesize sn-glycerol 3-phosphate. Second, the mitochondrial outer membrane enzyme glycerol-3-phosphate acyltransferase esterifies an acyl-group to the sn-1 position of sn-glycerol 3-phosphate to form 1-acyl-sn-glycerol 3-phosphate (lysophosphatidic acid or LPA). Third, the enzyme 1-acyl-sn-glycerol-3-phosphate acyltransferase converts LPA into phosphatidic acid (PA or 1,2-diacyl-sn-glycerol 3-phosphate) by esterifying an acyl-group to the sn-2 position of the glycerol backbone. PA is then transferred to the inner mitochondrial membrane to continue cardiolipin synthesis. Fourth, magnesium-dependent phosphatidate cytidylyltransferase catalyzes the conversion of PA into CDP-diacylglycerol. Fifth, CDP-diacylglycerol--glycerol-3-phosphate 3-phosphatidyltransferase synthesizes phosphatidylglycerophosphate (PGP). Sixth, phosphatidylglycerophosphatase and protein-tyrosine phosphatase dephosphorylates PGP to form phosphatidylglycerol (PG). Last, cardiolipin synthase catalyzes the synthesis of cardiolipin by transferring a phosphatidyl group from a second CDP-diacylglycerol to PG. It requires a divalent metal cation cofactor.

Reactions among these elements
1. Dihydroxyacetone phosphate + NADH => Glycerol 3-phosphate + NAD; catalyst: Glycerol-3-phosphate dehydrogenase [NAD(+)], cytoplasmic (GPD1)
2. Decanoyl-CoA + Glycerol 3-phosphate => Coenzyme A + LysoPA(10:0/0:0); catalyst: Glycerol-3-phosphate acyltransferase (GPAM), glycerol-3-phosphate acyltransferase
3. LysoPA(10:0/0:0) + Isotridecanoyl-CoA => Coenzyme A + PA(10:0/i-13:0); catalyst: 1-Acyl-sn-glycerol-3-phosphate acyltransferase epsilon

Proteins
Glycerol-3-phosphate dehydrogenase [NAD(+)], cytoplasmic (GPD1, P21695); 1-Acyl-sn-glycerol-3-phosphate acyltransferase epsilon (AGPAT5, Q9NUQ2); Phosphatidate cytidylyltransferase 2 (CDS2, O95674); CDP-diacylglycerol--glycerol-3-phosphate 3-phosphatidyltransferase, mitochondrial (PGS1, Q32NB8); Phosphatidylglycerophosphatase and protein-tyrosine phosphatase 1 (PTPMT1, Q8WUK0); Cardiolipin synthase (CRLS1, Q9UJA2); Glycerol-3-phosphate acyltransferase

Genes in the diagram
GPAM

Metabolites
CDP-DG(i-13:0/a-25:0); Coenzyme A; Cytidine monophosphate; Cytidine triphosphate; Decanoyl-CoA; Dihydroxyacetone phosphate; Glycerol 3-phosphate; Hydrogen Ion; Isotridecanoyl-CoA; LysoPA(10:0/0:0); NAD; NADH; PA(10:0/i-13:0); PG(16:0/16:0); Phosphate; Pyrophosphate; Water

References
PMID 16678169, PMID 21173190, PMID 22409430, PMID 18238778, PMID 16460752